Pathway: Pinene, camphor and geraniol degradation - Bacillus subtilis subsp. subtilis BSP1
KEGG pathway bsl00907
Organism: Bacillus subtilis subsp. subtilis BSP1 (Prokaryotes > Bacteria > Bacilli > Bacillus)
The steps and any description are KEGG's general ones. This genome's genes are matched to them by orthology.
Class: Metabolism > Metabolism of terpenoids and polyketides

## Reactions
* 3-Hydroxy-3-(4-methylpent-3-en-1-yl)glutaryl-CoA => 7-Methyl-3-oxo-6-octenoyl-CoA. 3-Hydroxy-3-(4-methylpent-3-en-1-yl)glutaryl-CoA <=> 7-Methyl-3-oxo-6-octenoyl-CoA + Acetate (R08090, EC 4.1.3.4). Catalysed by hydroxymethylglutaryl-CoA lyase: A7A1_0711.
* 7-Methyl-3-oxo-6-octenoyl-CoA => 5-Methylhex-4-enoyl-CoA. 7-Methyl-3-oxo-6-octenoyl-CoA + CoA <=> 5-Methylhex-4-enoyl-CoA + Acetyl-CoA (R08091, EC 2.3.1.16). Catalysed by acetyl-CoA acyltransferase: A7A1_2501.
* 5-Methyl-3-oxo-4-hexenoyl-CoA => 3-Methylcrotonyl-CoA. 5-Methyl-3-oxo-4-hexenoyl-CoA + CoA <=> 3-Methylcrotonyl-CoA + Acetyl-CoA (R08095, EC 2.3.1.16). Catalysed by acetyl-CoA acyltransferase: A7A1_2501.
